One subsystem of Gut microbiome atlas model msp_0028, a genome-scale metabolic model of Parabacteroides goldsteinii (metagenomic species pangenome msp_0028): 4 reactions.
The model file names no subsystems; reactions are grouped by the subsystem or pathway that their identifiers have in BiGG, VMH, KEGG or MetaCyc, so a group may be only a fragment of its pathway.

- Octanoyl-ACP + Apoprotein => H+ + ACP + Protein N6-(octanoyl)lysine in the cytosol. octanoyl-[acp]:protein N6-octanoyltransferase (EC 2.3.1.181), no gene assigned.
- 2 S-Adenosyl-L-methionine + 2 S + Protein N6-(octanoyl)lysine => 2 L-Methionine + 2 5'-Deoxyadenosine + Protein N6-(lipoyl)lysine in the cytosol. protein N6-(octanoyl)lysine:sulfur sulfurtransferase (EC 2.8.1.8), no gene assigned.
- ATP + H+ + Lipoate <=> PPi + Lipoyl-AMP in the cytosol. ATP:lipoate adenylyltransferase (EC 2.7.7.63), no gene assigned.
- Lipoyl-AMP + Apoprotein => AMP + H+ + Protein N6-(lipoyl)lysine in the cytosol. rxn07585 (EC 2.7.7.63), no gene assigned.

Subsystem: Lipoic acid metabolism